Metabolic pathways - Dermochelys coriacea (leatherback sea turtle) (part 3 of 13)
KEGG pathway dcc01100
Organism: Dermochelys coriacea (leatherback sea turtle) (Eukaryotes > Animals > Reptiles > Testudines)
Genes are placed on KEGG's reference pathway by orthology. The organism may not use every step.

[Heparan sulfate degradation (module M00078, complete in this genome)]
1. Heparan sulfate <=> (GlcA)2 (GlcN)1 (GlcNAc)1 (LIdoA)1 (S)4. Heparan sulfate + H2O <=> Heparan sulfate + G13034 (R07811, EC 3.2.1.166, 3.2.1.-). Catalysed by heparanase: HPSE (119855262); heparanase 2: HPSE2 (119858729).
2. (GlcA)2 (GlcN)1 (GlcNAc)1 (LIdoA)1 (S)4 <=> (GlcA)2 (GlcN)1 (GlcNAc)1 (LIdoA)1 (S)3. G13034 + H2O <=> G13035 + Sulfate (R07812, EC 3.1.6.13). Catalysed by iduronate 2-sulfatase: IDS (119861322).
3. (GlcA)2 (GlcN)1 (GlcNAc)1 (LIdoA)1 (S)3 <=> (GlcA)2 (GlcN)1 (GlcNAc)1 (S)3. G13035 + H2O <=> G13036 + L-Iduronic acid (R07813, EC 3.2.1.76). Catalysed by L-iduronidase: IDUA (119855589).
4. (GlcA)2 (GlcN)1 (GlcNAc)1 (S)3 <=> (GlcA)2 (GlcN)1 (GlcNAc)1 (S)2. G13036 + H2O <=> G13037 + Sulfate (R07814, EC 3.10.1.1). Catalysed by N-sulfoglucosamine sulfohydrolase: SGSH (119842884).
5. (GlcA)2 (GlcN)1 (GlcNAc)1 (S)2 <=> (GlcA)2 (GlcNAc)2 (S)2. Acetyl-CoA + G13037 <=> CoA + G13038 (R07815, EC 2.3.1.78). Catalysed by heparan-alpha-glucosaminide N-acetyltransferase: HGSNAT (119854447).
6. (GlcA)2 (GlcNAc)2 (S)2 <=> (GlcA)2 (GlcNAc)1 (S)2. G13038 + H2O <=> G13039 + N-Acetyl-D-glucosamine (R07816, EC 3.2.1.50). Catalysed by alpha-N-acetylglucosaminidase: NAGLU (119849138).
7. (GlcA)2 (GlcNAc)1 (S)2 <=> (GlcA)2 (GlcNAc)1 (S)1. Reaction R07817. No gene is listed for this step.
8. (GlcA)2 (GlcNAc)1 (S)1 <=> (GlcA)1 (GlcNAc)1 (S)1. G13040 + H2O <=> G09660 + D-Glucuronate (R07818, EC 3.2.1.31). Catalysed by beta-glucuronidase: GUSB.
9. (GlcA)1 (GlcNAc)1 (S)1 <=> (GlcA)1 (GlcNAc)1. G09660 + H2O <=> G02632 + Sulfate (R07819, EC 3.1.6.14). Catalysed by N-acetylglucosamine-6-sulfatase: GNS (119844118), 119848828.

[beta-Oxidation, peroxisome, VLCFA (module M00861, complete in this genome)]
1. (6Z,9Z,12Z,15Z,18Z,21Z)-Tetracosahexaenoyl-CoA => (2E,6Z,9Z,12Z,15Z,18Z,21Z)-Tetracosaheptaenoyl-CoA. (6Z,9Z,12Z,15Z,18Z,21Z)-Tetracosahexaenoyl-CoA + Oxygen <=> (2E,6Z,9Z,12Z,15Z,18Z,21Z)-Tetracosaheptaenoyl-CoA + Hydrogen peroxide (R07934, EC 1.3.3.6). Catalysed by acyl-CoA oxidase: ACOX1, ACOX3.
2. (2E,6Z,9Z,12Z,15Z,18Z,21Z)-Tetracosaheptaenoyl-CoA => (3R,6Z,9Z,12Z,15Z,18Z,21Z)-3-Hydroxytetracosahexaenoyl-CoA. (3R,6Z,9Z,12Z,15Z,18Z,21Z)-3-Hydroxytetracosahexaenoyl-CoA <=> (2E,6Z,9Z,12Z,15Z,18Z,21Z)-Tetracosaheptaenoyl-CoA + H2O (R07935, EC 4.2.1.119). Catalysed by (3R)-3-hydroxyacyl-CoA dehydrogenase / 3a,7a,12a-trihydroxy-5b-cholest-24-enoyl-CoA hydratase / enoyl-CoA hydratase 2: HSD17B4 (119855566).
3. (3R,6Z,9Z,12Z,15Z,18Z,21Z)-3-Hydroxytetracosahexaenoyl-CoA => (6Z,9Z,12Z,15Z,18Z,21Z)-3-Oxotetracosahexaenoyl-CoA. (3R,6Z,9Z,12Z,15Z,18Z,21Z)-3-Hydroxytetracosahexaenoyl-CoA + NAD+ <=> (6Z,9Z,12Z,15Z,18Z,21Z)-3-Oxotetracosahexaenoyl-CoA + NADH + H+ (R07936, EC 1.1.1.-). Catalysed by (3R)-3-hydroxyacyl-CoA dehydrogenase / 3a,7a,12a-trihydroxy-5b-cholest-24-enoyl-CoA hydratase / enoyl-CoA hydratase 2: HSD17B4.
4. (6Z,9Z,12Z,15Z,18Z,21Z)-3-Oxotetracosahexaenoyl-CoA => (4Z,7Z,10Z,13Z,16Z,19Z)-Docosahexaenoyl-CoA. (4Z,7Z,10Z,13Z,16Z,19Z)-Docosahexaenoyl-CoA + Acetyl-CoA <=> CoA + (6Z,9Z,12Z,15Z,18Z,21Z)-3-Oxotetracosahexaenoyl-CoA (R07937, EC 2.3.1.16, 2.3.1.176). Catalysed by acetyl-CoA acyltransferase 1: ACAA1; sterol carrier protein 2: SCP2 (119860005).
5. New starting compound: (6Z,9Z,12Z,15Z,18Z)-Tetracosapentaenoyl-CoA => (2E,6Z,9Z,12Z,15Z,18Z)-Tetracosahexaenoyl-CoA. (6Z,9Z,12Z,15Z,18Z)-Tetracosapentaenoyl-CoA + Oxygen <=> (2E,6Z,9Z,12Z,15Z,18Z)-Tetracosahexaenoyl-CoA + Hydrogen peroxide (R07950, EC 1.3.3.6). Catalysed by acyl-CoA oxidase: ACOX1, ACOX3.
6. (2E,6Z,9Z,12Z,15Z,18Z)-Tetracosahexaenoyl-CoA => (3R,6Z,9Z,12Z,15Z,18Z)-3-Hydroxytetracosapentaenoyl-CoA. (3R,6Z,9Z,12Z,15Z,18Z)-3-Hydroxytetracosapentaenoyl-CoA <=> (2E,6Z,9Z,12Z,15Z,18Z)-Tetracosahexaenoyl-CoA + H2O (R07951, EC 4.2.1.119). Catalysed by (3R)-3-hydroxyacyl-CoA dehydrogenase / 3a,7a,12a-trihydroxy-5b-cholest-24-enoyl-CoA hydratase / enoyl-CoA hydratase 2: HSD17B4.
7. (3R,6Z,9Z,12Z,15Z,18Z)-3-Hydroxytetracosapentaenoyl-CoA => (6Z,9Z,12Z,15Z,18Z)-3-Oxotetracosapentaenoyl-CoA. (3R,6Z,9Z,12Z,15Z,18Z)-3-Hydroxytetracosapentaenoyl-CoA + NAD+ <=> (6Z,9Z,12Z,15Z,18Z)-3-Oxotetracosapentaenoyl-CoA + NADH + H+ (R07952, EC 1.1.1.-). Catalysed by (3R)-3-hydroxyacyl-CoA dehydrogenase / 3a,7a,12a-trihydroxy-5b-cholest-24-enoyl-CoA hydratase / enoyl-CoA hydratase 2: HSD17B4.
8. (6Z,9Z,12Z,15Z,18Z)-3-Oxotetracosapentaenoyl-CoA => (4Z,7Z,10Z,13Z,16Z)-Docosapentaenoyl-CoA. (4Z,7Z,10Z,13Z,16Z)-Docosapentaenoyl-CoA + Acetyl-CoA <=> CoA + (6Z,9Z,12Z,15Z,18Z)-3-Oxotetracosapentaenoyl-CoA (R07953, EC 2.3.1.16, 2.3.1.176). Catalysed by acetyl-CoA acyltransferase 1: ACAA1; sterol carrier protein 2: SCP2.

[beta-Oxidation, peroxisome, tri/dihydroxycholestanoyl-CoA => choloyl/chenodeoxycholoyl-CoA (module M00862, complete in this genome)]
1. (25S)-3alpha,7alpha,12alpha-Trihydroxy-5beta-cholestan-26-oyl-CoA <=> (24E)-3alpha,7alpha,12alpha-Trihydroxy-5beta-cholest-24-enoyl-CoA. (25S)-3alpha,7alpha,12alpha-Trihydroxy-5beta-cholestan-26-oyl-CoA + Acceptor <=> (24E)-3alpha,7alpha,12alpha-Trihydroxy-5beta-cholest-24-enoyl-CoA + Reduced acceptor (R08735, EC 1.17.99.3). Catalysed by 3alpha,7alpha,12alpha-trihydroxy-5beta-cholestanoyl-CoA 24-hydroxylase: ACOX2 (119858606).
2. (24E)-3alpha,7alpha,12alpha-Trihydroxy-5beta-cholest-24-enoyl-CoA <=> (24R,25R)-3alpha,7alpha,12alpha,24-Tetrahydroxy-5beta-cholestanoyl-CoA. (24R,25R)-3alpha,7alpha,12alpha,24-Tetrahydroxy-5beta-cholestanoyl-CoA <=> (24E)-3alpha,7alpha,12alpha-Trihydroxy-5beta-cholest-24-enoyl-CoA + H2O (R04813, EC 4.2.1.107). Catalysed by (3R)-3-hydroxyacyl-CoA dehydrogenase / 3a,7a,12a-trihydroxy-5b-cholest-24-enoyl-CoA hydratase / enoyl-CoA hydratase 2: HSD17B4.
3. (24R,25R)-3alpha,7alpha,12alpha,24-Tetrahydroxy-5beta-cholestanoyl-CoA <=> 3alpha,7alpha,12alpha-Trihydroxy-5beta-24-oxocholestanoyl-CoA. (24R,25R)-3alpha,7alpha,12alpha,24-Tetrahydroxy-5beta-cholestanoyl-CoA + NAD+ <=> 3alpha,7alpha,12alpha-Trihydroxy-5beta-24-oxocholestanoyl-CoA + NADH + H+ (R04812, EC 1.1.1.-). Catalysed by (3R)-3-hydroxyacyl-CoA dehydrogenase / 3a,7a,12a-trihydroxy-5b-cholest-24-enoyl-CoA hydratase / enoyl-CoA hydratase 2: HSD17B4.
4. 3alpha,7alpha,12alpha-Trihydroxy-5beta-24-oxocholestanoyl-CoA <=> Choloyl-CoA. Propanoyl-CoA + Choloyl-CoA <=> CoA + 3alpha,7alpha,12alpha-Trihydroxy-5beta-24-oxocholestanoyl-CoA (R03719, EC 2.3.1.176). Catalysed by sterol carrier protein 2: SCP2.
5. New starting compound: (25S)-3alpha,7alpha-Dihydroxy-5beta-cholestanoyl-CoA <=> (24E)-3alpha,7alpha-Dihydroxy-5beta-cholest-24-enoyl-CoA. (25S)-3alpha,7alpha-Dihydroxy-5beta-cholestanoyl-CoA + Acceptor <=> (24E)-3alpha,7alpha-Dihydroxy-5beta-cholest-24-enoyl-CoA + Reduced acceptor (R08740, EC 1.17.99.3). Catalysed by 3alpha,7alpha,12alpha-trihydroxy-5beta-cholestanoyl-CoA 24-hydroxylase: ACOX2.
6. (24E)-3alpha,7alpha-Dihydroxy-5beta-cholest-24-enoyl-CoA <=> (24R,25R)-3alpha,7alpha,24-Trihydroxy-5beta-cholestanoyl-CoA. (24E)-3alpha,7alpha-Dihydroxy-5beta-cholest-24-enoyl-CoA + H2O <=> (24R,25R)-3alpha,7alpha,24-Trihydroxy-5beta-cholestanoyl-CoA (R04809, EC 4.2.1.107). Catalysed by (3R)-3-hydroxyacyl-CoA dehydrogenase / 3a,7a,12a-trihydroxy-5b-cholest-24-enoyl-CoA hydratase / enoyl-CoA hydratase 2: HSD17B4.
7. (24R,25R)-3alpha,7alpha,24-Trihydroxy-5beta-cholestanoyl-CoA <=> 3alpha,7alpha-Dihydroxy-5beta-24-oxocholestanoyl-CoA. (24R,25R)-3alpha,7alpha,24-Trihydroxy-5beta-cholestanoyl-CoA + NAD+ <=> 3alpha,7alpha-Dihydroxy-5beta-24-oxocholestanoyl-CoA + NADH + H+ (R04810, EC 1.1.1.-). Catalysed by (3R)-3-hydroxyacyl-CoA dehydrogenase / 3a,7a,12a-trihydroxy-5b-cholest-24-enoyl-CoA hydratase / enoyl-CoA hydratase 2: HSD17B4.
8. 3alpha,7alpha-Dihydroxy-5beta-24-oxocholestanoyl-CoA <=> Chenodeoxycholoyl-CoA. Propanoyl-CoA + Chenodeoxycholoyl-CoA <=> CoA + 3alpha,7alpha-Dihydroxy-5beta-24-oxocholestanoyl-CoA (R04811, EC 2.3.1.176). Catalysed by sterol carrier protein 2: SCP2.

[NAD biosynthesis, tryptophan => quinolinate => NAD (module M00912, complete in this genome)]
1. L-Tryptophan <=> L-Formylkynurenine. L-Tryptophan + Oxygen <=> L-Formylkynurenine (R00678, EC 1.13.11.11, 1.13.11.52). Catalysed by tryptophan 2,3-dioxygenase: TDO2 (119854835); indoleamine 2,3-dioxygenase: IDO2 (119848555), IDO1 (119848556).
2. L-Formylkynurenine <=> L-Kynurenine. L-Formylkynurenine + H2O <=> Formate + L-Kynurenine (R01959, EC 3.5.1.9). Catalysed by arylformamidase: AFMID (119842982).
3. L-Kynurenine <=> 3-Hydroxy-L-kynurenine. L-Kynurenine + Oxygen + NADPH + H+ <=> 3-Hydroxy-L-kynurenine + NADP+ + H2O (R01960, EC 1.14.13.9). Catalysed by kynurenine 3-monooxygenase: KMO (119863441).
4. 3-Hydroxy-L-kynurenine <=> 3-Hydroxyanthranilate. 3-Hydroxy-L-kynurenine + H2O <=> 3-Hydroxyanthranilate + L-Alanine (R02668, EC 3.7.1.3). Catalysed by kynureninase: KYNU (119863394).
5. 3-Hydroxyanthranilate <=> 2-Amino-3-carboxymuconate semialdehyde. 3-Hydroxyanthranilate + Oxygen <=> 2-Amino-3-carboxymuconate semialdehyde (R02665, EC 1.13.11.6). Catalysed by 3-hydroxyanthranilate 3,4-dioxygenase: HAAO (119853330).
6. 2-Amino-3-carboxymuconate semialdehyde <=> Quinolinate. Quinolinate + H2O <=> 2-Amino-3-carboxymuconate semialdehyde (R04293). Non-enzymatic.
7. Quinolinate <=> Nicotinate D-ribonucleotide. Nicotinate D-ribonucleotide + Diphosphate + CO2 <=> Quinolinate + 5-Phospho-alpha-D-ribose 1-diphosphate (R03348, EC 2.4.2.19). Catalysed by nicotinate-nucleotide pyrophosphorylase (carboxylating): QPRT (119856762).
8. Nicotinate D-ribonucleotide <=> Deamino-NAD+. ATP + Nicotinate D-ribonucleotide <=> Diphosphate + Deamino-NAD+ (R03005, EC 2.7.7.1, 2.7.7.18). Catalysed by nicotinamide mononucleotide adenylyltransferase: NMNAT1 (119845207), NMNAT2 (119859628), NMNAT3 (119861072).
9. Deamino-NAD+ <=> NAD+. ATP + Deamino-NAD+ + L-Glutamine + H2O <=> AMP + Diphosphate + NAD+ + L-Glutamate (R00257, EC 6.3.5.1). Catalysed by NAD+ synthase (glutamine-hydrolysing): NADSYN1 (119857196).

[C19-Steroid hormone biosynthesis (androgen backdoor pathway), pregnenolone => androsterone => dihydrotestosterone (module M00977, complete in this genome)]
1. Pregnenolone <=> 17alpha-Hydroxypregnenolone. Pregnenolone + [Reduced NADPH---hemoprotein reductase] + Oxygen <=> 17alpha-Hydroxypregnenolone + [Oxidized NADPH---hemoprotein reductase] + H2O (R03783, EC 1.14.14.19). Catalysed by steroid 17alpha-monooxygenase / 17alpha-hydroxyprogesterone deacetylase: 119858827.
2. 17alpha-Hydroxypregnenolone <=> 17alpha-Hydroxyprogesterone. 17alpha-Hydroxypregnenolone + NAD+ <=> 17alpha-Hydroxyprogesterone + NADH + H+ (R03327, EC 1.1.1.145, 5.3.3.1). Catalysed by 3beta-hydroxy-Delta5-steroid dehydrogenase / steroid Delta-isomerase: 119843575.
3. 17alpha-Hydroxyprogesterone <=> 5alpha-Pregnan-17alpha-ol-3,20-dione. 5alpha-Pregnan-17alpha-ol-3,20-dione + NADP+ <=> 17alpha-Hydroxyprogesterone + NADPH + H+ (R13215, EC 1.3.1.22). Catalysed by 3-oxo-5-alpha-steroid 4-dehydrogenase 1: SRD5A1 (119852208).
4. 5alpha-Pregnan-17alpha-ol-3,20-dione <=> 5alpha-Pregnane-3alpha,17alpha-diol-20-one. 5alpha-Pregnan-17alpha-ol-3,20-dione + NADH + H+ <=> 5alpha-Pregnane-3alpha,17alpha-diol-20-one + NAD+ (R13216, EC 1.1.1.239). Catalysed by 17beta-estradiol 17-dehydrogenase / all-trans-retinol dehydrogenase (NAD+) / 3alpha(17beta)-hydroxysteroid dehydrogenase (NAD+): HSD17B6 (119845913).
5. 5alpha-Pregnane-3alpha,17alpha-diol-20-one <=> Androsterone. 5alpha-Pregnane-3alpha,17alpha-diol-20-one + [Reduced NADPH---hemoprotein reductase] + Oxygen <=> Androsterone + Acetate + [Oxidized NADPH---hemoprotein reductase] + H2O (R13218, EC 1.14.14.32). Catalysed by steroid 17alpha-monooxygenase / 17alpha-hydroxyprogesterone deacetylase: 119858827.
6. Androsterone <=> Androstan-3alpha,17beta-diol. Androstan-3alpha,17beta-diol + NAD+ <=> Androsterone + NADH + H+ (R13039, EC 1.1.1.51). Catalysed by aldo-keto reductase family 1 member C3: 119843778, 119849865. Alternatively: Androsterone + NADPH + H+ <=> Androstan-3alpha,17beta-diol + NADP+ (R13219, EC 1.1.1.51, 1.1.1.64). Catalysed by aldo-keto reductase family 1 member C3: 119843778, 119849865; testosterone 17beta-dehydrogenase (NADP+): HSD17B3 (119855611).
7. Androstan-3alpha,17beta-diol <=> Dihydrotestosterone. Androstan-3alpha,17beta-diol + NAD+ <=> Dihydrotestosterone + NADH + H+ (R04330, EC 1.1.1.239, 1.1.1.-). Catalysed by 17beta-estradiol 17-dehydrogenase / all-trans-retinol dehydrogenase (NAD+) / 3alpha(17beta)-hydroxysteroid dehydrogenase (NAD+): HSD17B6; 11-cis-retinol dehydrogenase / 3alpha-hydroxysteroid dehydrogenase: RDH5 (119845898); retinol dehydrogenase / 3alpha-hydroxysteroid dehydrogenase: 119863802.

[Ubiquinone biosynthesis, eukaryotes, 4-hydroxybenzoate + polyprenyl-PP => ubiquinone (module M00128, complete in this genome)]
1. 4-Hydroxybenzoate + all-trans-Polyprenyl diphosphate <=> 4-Hydroxy-3-polyprenylbenzoate. all-trans-Polyprenyl diphosphate + 4-Hydroxybenzoate <=> 4-Hydroxy-3-polyprenylbenzoate + Diphosphate (R05000, EC 2.5.1.39). Catalysed by 4-hydroxybenzoate polyprenyltransferase: COQ2 (119854518).
2. 4-Hydroxy-3-polyprenylbenzoate <=> 3,4-Dihydroxy-5-polyprenylbenzoate. 4-Hydroxy-3-polyprenylbenzoate + 2 Reduced [2Fe-2S] ferredoxin + Oxygen + 2 H+ <=> 3,4-Dihydroxy-5-polyprenylbenzoate + 2 Oxidized [2Fe-2S] ferredoxin + H2O (R08770, EC 1.14.15.45). Catalysed by 4-hydroxy-3-polyprenylbenzoate 5-hydroxylase / 2-methoxy-6-polyprenylphenol 4-hydroxylase: COQ6 (119857459).
3. 3,4-Dihydroxy-5-polyprenylbenzoate <=> 3-Methoxy-4-hydroxy-5-polyprenylbenzoate. 3,4-Dihydroxy-5-polyprenylbenzoate + S-Adenosyl-L-methionine <=> 3-Methoxy-4-hydroxy-5-polyprenylbenzoate + S-Adenosyl-L-homocysteine (R08771, EC 2.1.1.114). Catalysed by polyprenyldihydroxybenzoate methyltransferase / 3-demethylubiquinol 3-O-methyltransferase: COQ3 (119853854).
4. 3-Methoxy-4-hydroxy-5-polyprenylbenzoate <=> 2-Polyprenyl-6-methoxyphenol. 3-Methoxy-4-hydroxy-5-polyprenylbenzoate <=> 2-Polyprenyl-6-methoxyphenol + CO2 (R08772, EC 4.1.1.130). Catalysed by 4-hydroxy-3-methoxy-5-polyprenylbenzoate decarboxylase: COQ4 (119844069).
5. 2-Polyprenyl-6-methoxyphenol <=> 2-Methoxy-6-all-trans-polyprenyl-1,4-benzoquinol. 2-Polyprenyl-6-methoxyphenol + 2 Reduced [2Fe-2S] ferredoxin + Oxygen + 2 H+ <=> 2-Methoxy-6-all-trans-polyprenyl-1,4-benzoquinol + 2 Oxidized [2Fe-2S] ferredoxin + H2O (R13426, EC 1.14.15.46). Catalysed by 4-hydroxy-3-polyprenylbenzoate 5-hydroxylase / 2-methoxy-6-polyprenylphenol 4-hydroxylase: COQ6.
6. 2-Methoxy-6-all-trans-polyprenyl-1,4-benzoquinol <=> 5-Methoxy-2-methyl-3-(all-trans-polyprenyl)benzene-1,4-diol. S-Adenosyl-L-methionine + 2-Methoxy-6-all-trans-polyprenyl-1,4-benzoquinol <=> S-Adenosyl-L-homocysteine + 5-Methoxy-2-methyl-3-(all-trans-polyprenyl)benzene-1,4-diol (R09737, EC 2.1.1.201). Catalysed by 2-methoxy-6-polyprenyl-1,4-benzoquinol methylase: COQ5 (119843683).
7. 5-Methoxy-2-methyl-3-(all-trans-polyprenyl)benzene-1,4-diol => 2-Polyprenyl-3-methyl-6-methoxy-1,4-benzoquinone. Reaction R13456. No gene is listed for this step.
8. 2-Polyprenyl-3-methyl-6-methoxy-1,4-benzoquinone <=> 2-Polyprenyl-3-methyl-5-hydroxy-6-methoxy-1,4-benzoquinone. 2-Polyprenyl-3-methyl-6-methoxy-1,4-benzoquinone + NADH + Oxygen <=> 2-Polyprenyl-3-methyl-5-hydroxy-6-methoxy-1,4-benzoquinone + NAD+ + H2O (R13408, EC 1.14.13.253). Catalysed by 3-demethoxyubiquinone 3-hydroxylase (NADH): COQ7 (119863087).
9. 2-Polyprenyl-3-methyl-5-hydroxy-6-methoxy-1,4-benzoquinone <=> Ubiquinone. 2-Polyprenyl-3-methyl-5-hydroxy-6-methoxy-1,4-benzoquinone + S-Adenosyl-L-methionine <=> Ubiquinone + S-Adenosyl-L-homocysteine (R08781, EC 2.1.1.64). Catalysed by polyprenyldihydroxybenzoate methyltransferase / 3-demethylubiquinol 3-O-methyltransferase: COQ3.

[Ascorbate biosynthesis, animals, glucose-1P => ascorbate (module M00129, complete in this genome)]
1. D-Glucose 1-phosphate <=> UDP-glucose. UTP + D-Glucose 1-phosphate <=> Diphosphate + UDP-glucose (R00289, EC 2.7.7.9). Catalysed by UTP--glucose-1-phosphate uridylyltransferase: UGP2 (119852700).
2. UDP-glucose <=> UDP-glucuronate. Reaction R00286 (UGDH), as in step 1 of module M00014.
3. UDP-glucuronate <=> beta-D-Glucuronoside. Reaction R01383 (119855035, 119863748, 122460110), as in step 2 of module M00014.
4. beta-D-Glucuronoside <=> D-Glucuronate. Reaction R01478 (GUSB, KL), as in step 3 of module M00014.
5. D-Glucuronate <=> L-Gulonate. Reaction R01481 (AKR1A1), as in step 4 of module M00014.
6. L-Gulonate <=> L-Gulono-1,4-lactone. L-Gulono-1,4-lactone + H2O <=> L-Gulonate (R02933, EC 3.1.1.17). Catalysed by gluconolactonase: RGN (119859877), 119862421.
7. L-Gulono-1,4-lactone => Ascorbate. L-Gulono-1,4-lactone + Oxygen <=> L-xylo-Hexulonolactone + Hydrogen peroxide (R03184, EC 1.1.3.8). Catalysed by L-gulonolactone oxidase: 119852598. Then: Ascorbate <=> L-xylo-Hexulonolactone (R00647). Non-enzymatic. Alternatively: L-Gulono-1,4-lactone + Oxygen <=> Ascorbate + Hydrogen peroxide (R10053, EC 1.1.3.8). Catalysed by L-gulonolactone oxidase: 119852598.

[Tryptophan metabolism, tryptophan => kynurenine => 2-aminomuconate (module M00038, complete in this genome)]
1. L-Tryptophan <=> L-Formylkynurenine. Reaction R00678 (TDO2, IDO2, IDO1), as in step 1 of module M00912.
2. L-Formylkynurenine <=> L-Kynurenine. Reaction R01959 (AFMID), as in step 2 of module M00912.
3. L-Kynurenine <=> 3-Hydroxy-L-kynurenine. Reaction R01960 (KMO), as in step 3 of module M00912.
4. 3-Hydroxy-L-kynurenine <=> 3-Hydroxyanthranilate. Reaction R02668 (KYNU), as in step 4 of module M00912.
5. 3-Hydroxyanthranilate <=> 2-Amino-3-carboxymuconate semialdehyde. Reaction R02665 (HAAO), as in step 5 of module M00912.
6. 2-Amino-3-carboxymuconate semialdehyde <=> 2-Aminomuconate semialdehyde. 2-Amino-3-carboxymuconate semialdehyde <=> 2-Aminomuconate semialdehyde + CO2 (R04323, EC 4.1.1.45). Catalysed by aminocarboxymuconate-semialdehyde decarboxylase: ACMSD (119863422).
7. 2-Aminomuconate semialdehyde <=> 2-Aminomuconate. 2-Aminomuconate semialdehyde + NAD+ + H2O <=> 2-Aminomuconate + H+ + NADH (R03889, EC 1.2.1.32). Catalysed by aminomuconate-semialdehyde dehydrogenase: ALDH8A1 (119853817).

[C5 isoprenoid biosynthesis, mevalonate pathway (module M00095, complete in this genome)]
1. Acetyl-CoA <=> Acetoacetyl-CoA. Reaction R00238 (ACAT1, ACAT2, ACAA2, HADHB, ACAA1), as in step 28 of module M00087.
2. Acetoacetyl-CoA + Acetyl-CoA <=> (S)-3-Hydroxy-3-methylglutaryl-CoA. (S)-3-Hydroxy-3-methylglutaryl-CoA + CoA <=> Acetyl-CoA + H2O + Acetoacetyl-CoA (R01978, EC 2.3.3.10). Catalysed by hydroxymethylglutaryl-CoA synthase: HMGCS1 (119855823), HMGCS2 (119860661).
3. (S)-3-Hydroxy-3-methylglutaryl-CoA <=> (R)-Mevalonate. (R)-Mevalonate + CoA + 2 NADP+ <=> (S)-3-Hydroxy-3-methylglutaryl-CoA + 2 NADPH + 2 H+ (R02082, EC 1.1.1.34). Catalysed by hydroxymethylglutaryl-CoA reductase (NADPH): HMGCR (119856262).
4. (R)-Mevalonate <=> (R)-5-Phosphomevalonate. ATP + (R)-Mevalonate <=> ADP + (R)-5-Phosphomevalonate (R02245, EC 2.7.1.36). Catalysed by mevalonate kinase: MVK (119843672).
5. (R)-5-Phosphomevalonate <=> (R)-5-Diphosphomevalonate. ATP + (R)-5-Phosphomevalonate <=> ADP + (R)-5-Diphosphomevalonate (R03245, EC 2.7.4.2). Catalysed by phosphomevalonate kinase: PMVK (119847942).
6. (R)-5-Diphosphomevalonate <=> Isopentenyl diphosphate. ATP + (R)-5-Diphosphomevalonate <=> ADP + Orthophosphate + Isopentenyl diphosphate + CO2 (R01121, EC 4.1.1.33). Catalysed by diphosphomevalonate decarboxylase: MVD (119841386).
7. Isopentenyl diphosphate <=> Dimethylallyl diphosphate (R01123, EC 5.3.3.2). Catalysed by isopentenyl-diphosphate Delta-isomerase: IDI1 (119850570).

[Steroid hormone biosynthesis, cholesterol => pregnenolone => progesterone (module M00107, complete in this genome)]
1. Cholesterol <=> 20alpha-Hydroxycholesterol. Cholesterol + Oxygen + 2 H+ + 2 Reduced adrenal ferredoxin <=> 20alpha-Hydroxycholesterol + H2O + 2 Oxidized adrenal ferredoxin (R01454, EC 1.14.15.6). Catalysed by cholesterol monooxygenase (side-chain-cleaving): 119862485.
2. 20alpha-Hydroxycholesterol <=> 20alpha,22beta-Dihydroxycholesterol. 20alpha-Hydroxycholesterol + Oxygen + 2 Reduced adrenal ferredoxin + 2 H+ <=> 20alpha,22beta-Dihydroxycholesterol + H2O + 2 Oxidized adrenal ferredoxin (R04854, EC 1.14.15.6). Catalysed by cholesterol monooxygenase (side-chain-cleaving): 119862485.
3. From the substrate of step 1: Cholesterol <=> 22(R)-Hydroxycholesterol. Cholesterol + Oxygen + 2 Reduced adrenal ferredoxin + 2 H+ <=> 22(R)-Hydroxycholesterol + H2O + 2 Oxidized adrenal ferredoxin (R02723, EC 1.14.15.6). Catalysed by cholesterol monooxygenase (side-chain-cleaving): 119862485.
4. 22(R)-Hydroxycholesterol <=> 20alpha,22beta-Dihydroxycholesterol. 22(R)-Hydroxycholesterol + Oxygen + 2 Reduced adrenal ferredoxin + 2 H+ <=> 20alpha,22beta-Dihydroxycholesterol + H2O + 2 Oxidized adrenal ferredoxin (R04855, EC 1.14.15.6). Catalysed by cholesterol monooxygenase (side-chain-cleaving): 119862485.
5. 20alpha,22beta-Dihydroxycholesterol <=> Pregnenolone. 20alpha,22beta-Dihydroxycholesterol + Oxygen + 2 Reduced adrenal ferredoxin + 2 H+ <=> 4-Methylpentanal + Pregnenolone + 2 H2O + 2 Oxidized adrenal ferredoxin (R03933, EC 1.14.15.6). Catalysed by cholesterol monooxygenase (side-chain-cleaving): 119862485.
6. Pregnenolone <=> Progesterone. Pregnenolone + NAD+ <=> Progesterone + NADH + H+ (R02216, EC 1.1.1.145, 5.3.3.1). Catalysed by 3beta-hydroxy-Delta5-steroid dehydrogenase / steroid Delta-isomerase: 119843575.

[C19/C18-Steroid hormone biosynthesis, pregnenolone => androstenedione => estrone (module M00110, complete in this genome)]
1. Pregnenolone <=> 17alpha-Hydroxypregnenolone. Reaction R03783 (119858827), as in step 1 of module M00977.
2. 17alpha-Hydroxypregnenolone <=> Dehydroepiandrosterone. 17alpha-Hydroxypregnenolone + [Reduced NADPH---hemoprotein reductase] + Oxygen <=> Dehydroepiandrosterone + Acetate + [Oxidized NADPH---hemoprotein reductase] + H2O (R08517, EC 1.14.14.32). Catalysed by steroid 17alpha-monooxygenase / 17alpha-hydroxyprogesterone deacetylase: 119858827.
3. Dehydroepiandrosterone <=> Androstenedione. Dehydroepiandrosterone + NAD+ <=> Androstenedione + NADH + H+ (R01837, EC 1.1.1.145, 5.3.3.1). Catalysed by 3beta-hydroxy-Delta5-steroid dehydrogenase / steroid Delta-isomerase: 119843575.
4. Androstenedione <=> 19-Hydroxyandrost-4-ene-3,17-dione. Androstenedione + [Reduced NADPH---hemoprotein reductase] + Oxygen <=> 19-Hydroxyandrost-4-ene-3,17-dione + [Oxidized NADPH---hemoprotein reductase] + H2O (R01840, EC 1.14.14.14). Catalysed by aromatase: 119863027.
5. 19-Hydroxyandrost-4-ene-3,17-dione <=> 19-Oxoandrost-4-ene-3,17-dione. 19-Hydroxyandrost-4-ene-3,17-dione + [Reduced NADPH---hemoprotein reductase] + Oxygen <=> 19-Oxoandrost-4-ene-3,17-dione + [Oxidized NADPH---hemoprotein reductase] + 2 H2O (R04759, EC 1.14.14.14). Catalysed by aromatase: 119863027.
6. 19-Oxoandrost-4-ene-3,17-dione <=> Estrone. 19-Oxoandrost-4-ene-3,17-dione + Oxygen + [Reduced NADPH---hemoprotein reductase] <=> Estrone + Formate + [Oxidized NADPH---hemoprotein reductase] + H2O (R02351, EC 1.14.14.14). Catalysed by aromatase: 119863027.

[Pyrimidine degradation, uracil => beta-alanine, thymine => 3-aminoisobutanoate (module M00046, complete in this genome)]
1. Uracil <=> 5,6-Dihydrouracil. 5,6-Dihydrouracil + NADP+ <=> Uracil + NADPH + H+ (R00978, EC 1.3.1.2). Catalysed by dihydropyrimidine dehydrogenase (NADP+): DPYD (119860746).
2. 5,6-Dihydrouracil <=> 3-Ureidopropionate. 5,6-Dihydrouracil + H2O <=> 3-Ureidopropionate (R02269, EC 3.5.2.2). Catalysed by dihydropyrimidinase: DPYS (119851955).
3. 3-Ureidopropionate <=> beta-Alanine. 3-Ureidopropionate + H2O <=> beta-Alanine + CO2 + Ammonia (R00905, EC 3.5.1.6). Catalysed by beta-ureidopropionase: UPB1 (119843532).
4. New starting compound: Thymine <=> (R)-5,6-Dihydrothymine. (R)-5,6-Dihydrothymine + NADP+ <=> Thymine + NADPH + H+ (R01415, EC 1.3.1.2). Catalysed by dihydropyrimidine dehydrogenase (NADP+): DPYD.
5. (R)-5,6-Dihydrothymine <=> (R)-3-Ureidoisobutyrate. (R)-5,6-Dihydrothymine + H2O <=> (R)-3-Ureidoisobutyrate (R03055, EC 3.5.2.2). Catalysed by dihydropyrimidinase: DPYS.
6. (R)-3-Ureidoisobutyrate <=> (R)-3-Amino-2-methylpropanoate. (R)-3-Ureidoisobutyrate + H2O <=> (R)-3-Amino-2-methylpropanoate + CO2 + Ammonia (R04666, EC 3.5.1.6). Catalysed by beta-ureidopropionase: UPB1.

[Tyrosine degradation, tyrosine => homogentisate (module M00044, complete in this genome)]
1. L-Tyrosine <=> 3-(4-Hydroxyphenyl)pyruvate. L-Tyrosine + 2-Oxoglutarate <=> 3-(4-Hydroxyphenyl)pyruvate + L-Glutamate (R00734, EC 2.6.1.1, 2.6.1.5). Catalysed by tyrosine aminotransferase: TAT; aspartate aminotransferase, cytoplasmic: GOT1L1 (119848561), GOT1 (119859403); aspartate aminotransferase, mitochondrial: GOT2 (119841224). Alternatively: L-Tyrosine + H2O + Oxygen <=> 3-(4-Hydroxyphenyl)pyruvate + Ammonia + Hydrogen peroxide (R00729, EC 1.4.3.2). Catalysed by L-amino-acid oxidase: 119842483, 119842484, 119843047, 119843050.
2. 3-(4-Hydroxyphenyl)pyruvate <=> Homogentisate. 3-(4-Hydroxyphenyl)pyruvate + Oxygen <=> Homogentisate + CO2 (R02521, EC 1.13.11.27). Catalysed by 4-hydroxyphenylpyruvate dioxygenase: HPD (119843735).
3. Homogentisate <=> 4-Maleylacetoacetate. Homogentisate + Oxygen <=> 4-Maleylacetoacetate (R02519, EC 1.13.11.5). Catalysed by homogentisate 1,2-dioxygenase: HGD (119844258).
4. 4-Maleylacetoacetate <=> 4-Fumarylacetoacetate (R03181, EC 5.2.1.2). Catalysed by maleylacetoacetate isomerase: GSTZ1 (119858004).
5. 4-Fumarylacetoacetate <=> Acetoacetate + Fumarate. Acetoacetate + Fumarate <=> 4-Fumarylacetoacetate + H2O (R01364, EC 3.7.1.2). Catalysed by fumarylacetoacetase: FAH (119862542).

[Tetrahydrobiopterin biosynthesis, GTP => BH4 (module M00842, complete in this genome)]
1. GTP <=> Formamidopyrimidine nucleoside triphosphate. GTP + H2O <=> Formamidopyrimidine nucleoside triphosphate (R00428, EC 3.5.4.16). Catalysed by GTP cyclohydrolase IA: 119852999, GCH1 (119857191).
2. Formamidopyrimidine nucleoside triphosphate <=> 2,5-Diaminopyrimidine nucleoside triphosphate. Formamidopyrimidine nucleoside triphosphate + H2O <=> 2,5-Diaminopyrimidine nucleoside triphosphate + Formate (R05046, EC 3.5.4.16). Catalysed by GTP cyclohydrolase IA: 119852999, GCH1.
3. 2,5-Diaminopyrimidine nucleoside triphosphate <=> 2,5-Diamino-6-(5'-triphosphoryl-3',4'-trihydroxy-2'-oxopentyl)-amino-4-oxopyrimidine (R05048, EC 3.5.4.16). Catalysed by GTP cyclohydrolase IA: 119852999, GCH1.
4. 2,5-Diamino-6-(5'-triphosphoryl-3',4'-trihydroxy-2'-oxopentyl)-amino-4-oxopyrimidine <=> 7,8-Dihydroneopterin 3'-triphosphate. 7,8-Dihydroneopterin 3'-triphosphate + H2O <=> 2,5-Diamino-6-(5'-triphosphoryl-3',4'-trihydroxy-2'-oxopentyl)-amino-4-oxopyrimidine (R04639, EC 3.5.4.16). Catalysed by GTP cyclohydrolase IA: 119852999, GCH1.
5. 7,8-Dihydroneopterin 3'-triphosphate <=> 6-Pyruvoyltetrahydropterin. 7,8-Dihydroneopterin 3'-triphosphate <=> 6-Pyruvoyltetrahydropterin + Triphosphate (R04286, EC 4.2.3.12). Catalysed by 6-pyruvoyltetrahydropterin/6-carboxytetrahydropterin synthase: PTS (119846838).
6. 6-Pyruvoyltetrahydropterin <=> Tetrahydrobiopterin. Tetrahydrobiopterin + 2 NADP+ <=> 6-Pyruvoyltetrahydropterin + 2 NADPH + 2 H+ (R08208, EC 1.1.1.153). Catalysed by sepiapterin reductase: SPR (119855109), 119857258.

[Pyrimidine deoxyribonucleotide biosynthesis, UDP => dTTP (module M00938, complete in this genome)]
1. UDP <=> dUDP. Reaction R02018 (RRM1, RRM2B, RRM2), as in step 7 of module M00053.
2. dUDP <=> dUTP. Reaction R02331 (119842713, 119842715, NME7, NME6, NME4, NME3, AK9), as in step 8 of module M00053.
3. dUTP <=> dUMP. dUTP + H2O <=> dUMP + Diphosphate (R02100, EC 3.6.1.23). Catalysed by dUTP diphosphatase: DUT (119862348).
4. dUMP <=> dTMP. dUMP + 5,10-Methylenetetrahydrofolate <=> Dihydrofolate + dTMP (R02101, EC 2.1.1.45). Catalysed by thymidylate synthase: TYMS (119851043).
5. dTMP <=> dTDP. ATP + dTMP <=> ADP + dTDP (R02094, EC 2.7.4.9). Catalysed by dTMP kinase: DTYMK (119861725).
6. dTDP <=> dTTP. ATP + dTDP <=> ADP + dTTP (R02093, EC 2.7.4.6). Catalysed by nucleoside-diphosphate kinase: 119842713, 119842715, NME7, NME6, NME4, NME3; adenylate/nucleoside-diphosphate kinase: AK9.

[C19-Steroid hormone biosynthesis, pregnenolone => testosterone => dihydrotestosterone (module M00976, complete in this genome)]
1. Pregnenolone <=> 17alpha-Hydroxypregnenolone. Reaction R03783 (119858827), as in step 1 of module M00977.
2. 17alpha-Hydroxypregnenolone <=> Dehydroepiandrosterone. Reaction R08517 (119858827), as in step 2 of module M00110.
3. Dehydroepiandrosterone <=> Androstenedione. Reaction R01837 (119843575), as in step 3 of module M00110.
4. Androstenedione <=> Testosterone. Testosterone + NAD+ <=> Androstenedione + NADH + H+ (R01836, EC 1.1.1.239, 1.1.1.51). Catalysed by aldo-keto reductase family 1 member C3: 119843778, 119849865; 17beta-estradiol 17-dehydrogenase / 3alpha(17beta)-hydroxysteroid dehydrogenase (NAD+): HSD17B2 (119840996); 17beta-estradiol 17-dehydrogenase / all-trans-retinol dehydrogenase (NAD+) / 3alpha(17beta)-hydroxysteroid dehydrogenase (NAD+): HSD17B6; 17beta-estradiol 17-dehydrogenase / 3alpha(17beta)-hydroxysteroid dehydrogenase (NAD+) / 3-oxoacyl-[acyl-carrier protein] reductase alpha subunit: HSD17B8 (119842600). Alternatively: Testosterone + NADP+ <=> Androstenedione + NADPH + H+ (R01838, EC 1.1.1.51, 1.1.1.64). Catalysed by aldo-keto reductase family 1 member C3: 119843778, 119849865; testosterone 17beta-dehydrogenase (NADP+): HSD17B3.
5. Testosterone <=> Dihydrotestosterone. Dihydrotestosterone + NADP+ <=> Testosterone + NADPH + H+ (R02497, EC 1.3.1.22). Catalysed by 3-oxo-5-alpha-steroid 4-dehydrogenase 1: SRD5A1; 3-oxo-5-alpha-steroid 4-dehydrogenase 2: SRD5A2 (119853494); 3-oxo-5-alpha-steroid 4-dehydrogenase 3 / polyprenol reductase: SRD5A3 (119854684).

[C21-Steroid hormone biosynthesis, progesterone => cortisol/cortisone (module M00109, complete in this genome)]
1. Progesterone <=> 17alpha-Hydroxyprogesterone. Progesterone + [Reduced NADPH---hemoprotein reductase] + Oxygen <=> 17alpha-Hydroxyprogesterone + [Oxidized NADPH---hemoprotein reductase] + H2O (R02211, EC 1.14.14.19). Catalysed by steroid 17alpha-monooxygenase / 17alpha-hydroxyprogesterone deacetylase: 119858827.
2. 17alpha-Hydroxyprogesterone <=> 11-Deoxycortisol. 17alpha-Hydroxyprogesterone + [Reduced NADPH---hemoprotein reductase] + Oxygen <=> 11-Deoxycortisol + [Oxidized NADPH---hemoprotein reductase] + H2O (R03326, EC 1.14.14.16). Catalysed by steroid 21-monooxygenase: 119842680.
3. 11-Deoxycortisol <=> Cortisol. 11-Deoxycortisol + 2 Reduced ferredoxin + Oxygen + 2 H+ <=> Cortisol + 2 Oxidized ferredoxin + H2O (R02843, EC 1.14.15.4). Catalysed by steroid 11beta-monooxygenase: 119851557.
4. Cortisol <=> Cortisone. Cortisol + NAD+ <=> Cortisone + NADH + H+ (R02834, EC 1.1.1.-). Catalysed by corticosteroid 11-beta-dehydrogenase isozyme 2: HSD11B2 (119841208). Alternatively: Cortisol + NADP+ <=> Cortisone + NADPH + H+ (R02836, EC 1.1.1.146). Catalysed by corticosteroid 11-beta-dehydrogenase isozyme 1: 119843806, HSD11B1 (119846343).

[Urea cycle (module M00029, complete in this genome)]
1. Ammonia <=> Carbamoyl phosphate. 2 ATP + Ammonia + CO2 + H2O <=> 2 ADP + Orthophosphate + Carbamoyl phosphate (R00149, EC 6.3.4.16). Catalysed by carbamoyl-phosphate synthase (ammonia): CPS1 (119863334).
2. Carbamoyl phosphate + L-Ornithine <=> L-Citrulline. Carbamoyl phosphate + L-Ornithine <=> Orthophosphate + L-Citrulline (R01398, EC 2.1.3.3). Catalysed by ornithine carbamoyltransferase: OTC (119842504).
3. L-Citrulline + L-Aspartate <=> N-(L-Arginino)succinate. ATP + L-Citrulline + L-Aspartate <=> AMP + Diphosphate + N-(L-Arginino)succinate (R01954, EC 6.3.4.5). Catalysed by argininosuccinate synthase: ASS1 (119844176).
4. N-(L-Arginino)succinate <=> L-Arginine + Fumarate. N-(L-Arginino)succinate <=> Fumarate + L-Arginine (R01086, EC 4.3.2.1). Catalysed by argininosuccinate lyase: ASL (119844450).
5. L-Arginine <=> L-Ornithine + Urea. L-Arginine + H2O <=> L-Ornithine + Urea (R00551, EC 3.5.3.1). Catalysed by arginase: ARG1 (119853829), ARG2 (119856623).

[Guanine ribonucleotide biosynthesis, IMP => GDP,GTP (module M00050, complete in this genome)]
1. IMP <=> Xanthosine 5'-phosphate. IMP + NAD+ + H2O <=> Xanthosine 5'-phosphate + NADH + H+ (R01130, EC 1.1.1.205). Catalysed by IMP dehydrogenase: IMPDH1 (119859349), IMPDH2 (119859523).
